filtered-Reactions.tbl (DriesClose/Validation-PaRMMoSaHN): PWY-8425
Organism: an organism or community that the file does not name
11 reactions and 3 genes.

- 2 Acetyl-CoA <-> CoA + Acetoacetyl-CoA in the cytosol. Acetyl-CoA:acetyl-CoA C-acetyltransferase (EC 2.3.1.16, 2.3.1.9), encoded by MAHDIM_08525 or MAHDIM_10125. KEGG R00238; MetaNetX MNXR95194.
- H+ + NADPH + Acetoacetyl-CoA -> NADP + (R)-3-Hydroxybutanoyl-CoA in the cytosol. (R)-3-Hydroxybutanoyl-CoA:NADP+ oxidoreductase (EC 1.1.1.36), encoded by MAHDIM_04620. KEGG R01977; MetaNetX MNXR107256.
- 2 H+ + NADPH + Acetoacetyl-CoA -> NADP + 3-Hydroxybutanoyl-CoA in the cytosol. (S)-3-Hydroxybutanoyl-CoA:NADP+ oxidoreductase (EC 1.1.1.36), encoded by MAHDIM_04620. KEGG R05576; MetaNetX MNXR109694.
- NAD + M_3_Hydroxybutyryl_CoA <-> 2 H+ + NADH + Acetoacetyl-CoA in the cytosol. 3_Hydroxybutyryl_CoA_reductase (EC 1.1.1.36), encoded by MAHDIM_04620.
- Acetyl-CoA + Butyryl-CoA <-> CoA + 3-Oxohexanoyl-CoA in the cytosol. butanoyl-CoA:acetyl-CoA C-butanoyltransferase (EC 2.3.1.9, 2.3.1.16), encoded by MAHDIM_08525 or MAHDIM_10125. KEGG R01177; MetaNetX MNXR95196.
- H+ + NADPH + 3-Oxohexanoyl-CoA <-> NADP + (R)-Hydroxyhexanoyl-CoA in the cytosol. (3R)-3-Hydroxyacyl-CoA:NADP+ oxidoreductase (EC 1.1.1.36), encoded by MAHDIM_04620.
- NADP + (R)-3-Hydroxyacyl-CoA <-> H+ + NADPH + 3-Oxoacyl-CoA in the cytosol. (3R)-3-Hydroxyacyl-CoA:NADP+ oxidoreductase (EC 1.1.1.36), encoded by MAHDIM_04620. KEGG R01779; MetaNetX MNXR107165.
- H+ + NADPH + 3-Oxodecanoyl-CoA <-> NADP + (R)-Hydroxydecanoyl-CoA in the cytosol. (3R)-3-Hydroxyacyl-CoA:NADP+ oxidoreductase (EC 1.1.1.36), encoded by MAHDIM_04620.
- H+ + NADPH + 3-Oxododecanoyl-CoA <-> NADP + (R)-3-Hydroxydodecanoyl-CoA in the cytosol. (R)-Hydroxyacyl-CoA:NADP oxidoreductase (EC 1.1.1.36), encoded by MAHDIM_04620.
- H+ + NADPH + 3-Oxotetradecanoyl-CoA <-> NADP + (R)-3-hydroxytetradecanoyl-coa in the cytosol. (3R)-3-Hydroxyacyl-CoA:NADP+ oxidoreductase (EC 1.1.1.36), encoded by MAHDIM_04620.
- H+ + NADPH + 3-Oxooctanoyl-CoA <-> NADP + (R)-Hydroxyoctanoyl-CoA in the cytosol. (3R)-3-Hydroxyacyl-CoA:NADP+ oxidoreductase (EC 1.1.1.36), encoded by MAHDIM_04620.

Genes: MAHDIM_08525, MAHDIM_10125, MAHDIM_04620